One subsystem of AGORA2 Bacteroides uniformis CL03T12C37, a genome-scale metabolic model of Bacteroides uniformis CL03T12C37, version 2.01: 27 reactions and 19 genes.

reaction | equation | compartment | EC | gene rule | PMID
dihydroxy-acid dehydratase (2,3-dihydroxy-3-methylbutanoate) | (R)-2,3-Dihydroxy-3-methylbutanoate → 3-methyl-2-oxobutanoate + Water | cytosol | 4.2.1.9 | 997890.3.255.peg | -
3-methyl-2-oxobutanoate synthase | 3-Carboxy-3-hydroxy-4-methylpentanoate + Coenzyme A + proton ⇌ 3-methyl-2-oxobutanoate + Acetyl-CoA + Water | cytosol | 2.3.3.13, 4.1.3.12 | 997890.3.2616.peg | -
Valine Transaminase | 2-Oxoglutarate + L-valine ⇌ 3-methyl-2-oxobutanoate + L-glutamate | cytosol | 2.6.1.42, 2.6.1.6 | 997890.3.55_18.peg | -
Isoleucine Transaminase | 2-Oxoglutarate + L-isoleucine ⇌ 3-methyl-2-oxopentanoate + L-glutamate | cytosol | 2.6.1.42 | 997890.3.55_18.peg | -
2-oxoisovalerate dehydrogenase (acylating; 3-methyl-2-oxopentanoate) | 3-methyl-2-oxopentanoate + Coenzyme A + Nicotinamide adenine dinucleotide → 2-methylbutanoyl-CoA(4-) + Carbon dioxide + Nicotinamide adenine dinucleotide - reduced | cytosol | 1.2.1.25 | - | -
Leucine Transaminase | 2-Oxoglutarate + L-leucine ⇌ 4-methyl-2-oxopentanoate + L-glutamate | cytosol | 2.6.1.42, 2.6.1.6, 2.6.1.67 | 997890.3.55_18.peg | -
2-oxoisovalerate dehydrogenase (acylating; 4-methyl-2-oxopentaoate) | 4-methyl-2-oxopentanoate + Coenzyme A + Nicotinamide adenine dinucleotide ⇌ Carbon dioxide + Isovaleryl-CoA + Nicotinamide adenine dinucleotide - reduced | cytosol | 1.2.1.25 | - | -
citramalate synthase | Acetyl-CoA + Water + Pyruvate → (R)-2-Methylmalate + Coenzyme A + proton | cytosol | - | 997890.3.2613.peg | -
3 hydroxyisobutyrate dehydrogenase | 3-hydroxy-2-methylpropanoate + Nicotinamide adenine dinucleotide → 2-methyl-3-oxopropanoate + proton + Nicotinamide adenine dinucleotide - reduced | cytosol | 1.1.1.31 | HMPREF1073_RS09405 | -
(2R,3S)-3-methylmalate:NAD+ oxidoreductase | D-erythro-3-Methylmalate + Nicotinamide adenine dinucleotide → 2-Oxobutanoate + Carbon dioxide + Nicotinamide adenine dinucleotide - reduced | cytosol | - | 997890.3.2611.peg | -
(S)-2-Aceto-2-hydroxybutanoate pyruvate-lyase (carboxylating) | 2-Oxobutanoate + Hydroxy ethyl Thiamin diphosphate ⇌ (S)-2-Aceto-2-hydroxybutanoate + Thiamine diphosphate | cytosol | 2.2.1.6 | 997890.3.256_6.peg or 997890.3.257_7.peg | -
(S)-2-Aceto-2-hydroxybutanoate isomerase | (S)-2-Aceto-2-hydroxybutanoate ⇌ (R)-3-Hydroxy-3-methyl-2-oxopentanoate | cytosol | 1.1.1.86, 5.4.99.3 | (WP_005833131.1 or HMPREF1073_RS01280) or (HMPREF1073_RS01280 or WP_005833131.1) | -
(R)-2,3-Dihydroxy-3-methylpentanoate:NADP+ oxidoreductase | (R)-2,3-Dihydroxy-3-methylpentanoate + Nicotinamide adenine dinucleotide phosphate ⇌ (R)-3-Hydroxy-3-methyl-2-oxopentanoate + proton + Nicotinamide adenine dinucleotide phosphate - reduced | cytosol | 1.1.1.86 | (HMPREF1073_RS01280 or WP_005833131.1) or (WP_005833131.1 or HMPREF1073_RS01280) | -
ketol-acid reductoisomerase (2-Acetolactate) | (S)-2-Aceto-2-hydroxybutanoate + proton + Nicotinamide adenine dinucleotide phosphate - reduced ⇌ (R)-2,3-Dihydroxy-3-methylpentanoate + Nicotinamide adenine dinucleotide phosphate | cytosol | 1.1.1.86 | 997890.3.259.peg | -
Dihydroxy-acid dehydratase (2,3-dihydroxy-3-methylpentanoate) | (R)-2,3-Dihydroxy-3-methylpentanoate → 3-methyl-2-oxopentanoate + Water | cytosol | 4.2.1.9 | 997890.3.255.peg | -
pyruvatethiamin diphosphate acetaldehydetransferase | proton + Pyruvate + Thiamine diphosphate → Carbon dioxide + Hydroxy ethyl Thiamin diphosphate | cytosol | 2.2.1.6 | HMPREF1073_RS01265 and (HMPREF1073_RS01270 or ilvN) | -
2-Acetolactate pyruvate-lyase (carboxylating) | (S)-2-Acetolactate + Thiamine diphosphate ⇌ Hydroxy ethyl Thiamin diphosphate + Pyruvate | cytosol | 2.2.1.6 | 997890.3.256_6.peg or 997890.3.257_7.peg | -
3-isopropylmalate dehydrogenase (EC 1.1.1.85) | 3-Carboxy-2-hydroxy-4-methylpentanoate + Nicotinamide adenine dinucleotide ⇌ 3-Carboxy-4-methyl-2-oxopentanoate + proton + Nicotinamide adenine dinucleotide - reduced | cytosol | 1.1.1.85 | 997890.3.2611.peg | -
2-Oxo-4-methyl-3-carboxypentanoate decarboxylation | 3-Carboxy-4-methyl-2-oxopentanoate + proton → 4-methyl-2-oxopentanoate + Carbon dioxide | cytosol | 1.1.1.85 | - | -
3-isopropylmalate dehydratase | 3-Carboxy-2-hydroxy-4-methylpentanoate ⇌ 2-Isopropylmaleate + Water | cytosol | 4.2.1.33 | 997890.3.2614_16.peg or 997890.3.2615_15.peg | -
2-isopropylmalate hydratase | 2-Isopropylmaleate + Water ⇌ 3-Carboxy-3-hydroxy-4-methylpentanoate | cytosol | 4.2.1.33 | 997890.3.2614_16.peg or 997890.3.2615_15.peg | -
ketol-acid reductoisomerase (2,3-dihydroxy-3-methylbutanoate) | (R)-2,3-Dihydroxy-3-methylbutanoate + Nicotinamide adenine dinucleotide phosphate ⇌ (S)-2-Acetolactate + proton + Nicotinamide adenine dinucleotide phosphate - reduced | cytosol | 1.1.1.86 | 997890.3.259.peg | -
(S)-2-Acetolactate isomerase | (S)-2-Acetolactate ⇌ 2-Oxo-3-hydroxyisovalerate | cytosol | 5.4.99.3, 1.1.1.86 | 997890.3.259.peg | -
ketol-acid reductoisomerase (2,3-dihydroxy-3-methylbutanoate) | (R)-2,3-Dihydroxy-3-methylbutanoate + Nicotinamide adenine dinucleotide phosphate ⇌ 2-Oxo-3-hydroxyisovalerate + proton + Nicotinamide adenine dinucleotide phosphate - reduced | cytosol | 1.1.1.86 | 997890.3.259.peg | -
Leucine oxidation by gut bacteria | 2 Water + 3 L-leucine → Carbon dioxide + 2 Isocaproate + Isovalerate, 3-Methylbutanoate + 3 Ammonium | cytosol | - | - | -
Methylmalonyl Coenzyme A Decarboxylase | proton + (S)-methylmalonyl-CoA(5-) → Carbon dioxide + Propanoyl-CoA | cytosol | 4.1.1.9 | (HMPREF1073_RS14820 or HMPREF1073_RS11250) or HMPREF1073_RS11235 | -
Valine oxidation by gut bacteria | 4 Water + 5 L-valine → Carbon dioxide + proton + 6 Isobutyrate, 2-Methylpropanoate + 5 Ammonium | cytosol | - | - | -

Subsystem: Valine, leucine, and isoleucine metabolism